Novobiocin biosynthesis in Teredinibacter turnerae (strain ATCC 39867 / T7901)
Subsystem of Path2Models BMID000000141274, a genome-scale metabolic model of Teredinibacter turnerae (strain ATCC 39867 / T7901). It holds 1 reaction and 2 genes.
The model assigns no subsystems; reactions are grouped by the KEGG pathway of their KEGG reaction, so a group may be only a fragment of its pathway. Arrows are two-way because the pipeline did not curate directions.

reaction | equation | compartment | EC | gene rule | PMID
MNXR32524_i: L-tyrosine:2-oxoglutarate aminotransferase | 2-oxoglutarate + L-tyrosine zwitterion ⇌ 3-(4-hydroxyphenyl)pyruvate + L-glutamate | intracellular | 2.6.1.1, 2.6.1.5, 2.6.1.57, 2.6.1.9 | TERTU_2871 or TERTU_0964 | -

Genes: TERTU_2871, TERTU_0964